Transport, periplasmatic in Salmonella enterica subsp enterica serovar Montevideo str 366867 (part 2 of 6)
Subsystem of AGORA2 Salmonella enterica subsp enterica serovar Montevideo str 366867, a genome-scale metabolic model of Salmonella enterica subsp enterica serovar Montevideo str 366867, version 2.01. It holds 1077 reactions.

167. Adenosine Transport Cnt3, periplasmatic (ADNCNT3tcpp)
   Adenosine [periplasm] + proton [periplasm] <=> Adenosine [cytosol] + proton [cytosol]

168. Adenosylcobalamin diffusion extracellular to periplasm (ADOCBLtex)
   Adenosylcobalamin [extracellular space] <=> Adenosylcobalamin [periplasm]

169. Adenosylcobalamin transport via ABC system, periplasmatic (ADOCBLabcpp)
   Adenosylcobalamin [periplasm] + ATP [cytosol] + Water [cytosol] => Adenosylcobalamin [cytosol] + ADP [cytosol] + proton [cytosol] + hydrogenphosphate [cytosol]

170. Release of B12 by SIMPle Diffusion, periplasmatic (CBLTDepp)
   Adenosylcobalamin [cytosol] => Adenosylcobalamin [periplasm]

171. 2-Oxoglutarate diffusion extracellular to periplasm (AKGtex)
   2-Oxoglutarate [extracellular space] <=> 2-Oxoglutarate [periplasm]

172. 2-oxoglutarate reversible transport via symport, periplasmatic (AKGt2rpp)
   2-Oxoglutarate [periplasm] + proton [periplasm] <=> 2-Oxoglutarate [cytosol] + proton [cytosol]

173. L-alanyl-L-aspartate diffusion extracellular to periplasm (ALAASPtex)
   L-alanyl-L-aspartate [extracellular space] <=> L-alanyl-L-aspartate [periplasm]

174. L-alanyl-L-aspartate transport via ABC system, periplasmatic (ALAASPabcpp)
   L-alanyl-L-aspartate [periplasm] + ATP [cytosol] + Water [cytosol] => ADP [cytosol] + L-alanyl-L-aspartate [cytosol] + proton [cytosol] + hydrogenphosphate [cytosol]

175. L-alanyl-L-glutamine diffusion extracellular to periplasm (ALAGLNtex)
   L-alanyl-L-glutamine [extracellular space] <=> L-alanyl-L-glutamine [periplasm]

176. L-alanyl-L-glutamine transport via ABC system, periplasmatic (ALAGLNabcpp)
   L-alanyl-L-glutamine [periplasm] + ATP [cytosol] + Water [cytosol] => ADP [cytosol] + L-alanyl-L-glutamine [cytosol] + proton [cytosol] + hydrogenphosphate [cytosol]

177. L-alanyl-L-glutamate diffusion extracellular to periplasm (ALAGLUtex)
   L-alanyl-L-glutamate [extracellular space] <=> L-alanyl-L-glutamate [periplasm]

178. L-alanyl-L-glutamate transport via ABC system, periplasmatic (ALAGLUabcpp)
   L-alanyl-L-glutamate [periplasm] + ATP [cytosol] + Water [cytosol] => ADP [cytosol] + L-alanyl-L-glutamate [cytosol] + proton [cytosol] + hydrogenphosphate [cytosol]

179. L-alanylglycine diffusion extracellular to periplasm (ALAGLYtex)
   L-alanylglycine [extracellular space] <=> L-alanylglycine [periplasm]

180. L-alanylglycine transport via ABC system, periplasmatic (ALAGLYabcpp)
   L-alanylglycine [periplasm] + ATP [cytosol] + Water [cytosol] => ADP [cytosol] + L-alanylglycine [cytosol] + proton [cytosol] + hydrogenphosphate [cytosol]

181. L-alanyl-L-histidine diffusion extracellular to periplasm (ALAHIStex)
   L-alanyl-L-histidine [extracellular space] <=> L-alanyl-L-histidine [periplasm]

182. L-alanyl-L-histidine transport via ABC system, periplasmatic (ALAHISabcpp)
   L-alanyl-L-histidine [periplasm] + ATP [cytosol] + Water [cytosol] => ADP [cytosol] + L-alanyl-L-histidine [cytosol] + proton [cytosol] + hydrogenphosphate [cytosol]

183. L-alanyl-L-leucine diffusion extracellular to periplasm (ALALEUtex)
   L-alanyl-L-leucine [extracellular space] <=> L-alanyl-L-leucine [periplasm]

184. L-alanyl-L-leucine transport via ABC system, periplasmatic (ALALEUabcpp)
   L-alanyl-L-leucine [periplasm] + ATP [cytosol] + Water [cytosol] => ADP [cytosol] + L-alanyl-L-leucine [cytosol] + proton [cytosol] + hydrogenphosphate [cytosol]

185. L-alanyl-L-threonine diffusion extracellular to periplasm (ALATHRtex)
   L-alanyl-L-threonine [extracellular space] <=> L-alanyl-L-threonine [periplasm]

186. L-alanyl-L-threonine transport via ABC system, periplasmatic (ALATHRabcpp)
   L-alanyl-L-threonine [periplasm] + ATP [cytosol] + Water [cytosol] => ADP [cytosol] + L-alanyl-L-threonine [cytosol] + proton [cytosol] + hydrogenphosphate [cytosol]

187. D-alanine diffusion extracellular to periplasm (ALA_Dtex)
   D-alanine [extracellular space] <=> D-alanine [periplasm]

188. D-Alanine Transport via Proton Symport, periplasmatic (DALAt2rpp)
   D-alanine [periplasm] + proton [periplasm] <=> D-alanine [cytosol] + proton [cytosol]

189. L-alanine diffusion extracellular to periplasm (ALA_Ltex)
   L-alanine [extracellular space] <=> L-alanine [periplasm]

190. Transport of Alanine via Pat4, periplasmatic (ALAPAT4tepp)
   L-alanine [periplasm] <=> L-alanine [cytosol]

191. L-alanine transport in via proton symport, periplasmatic (ALAt2pp)
   L-alanine [periplasm] + proton [periplasm] => L-alanine [cytosol] + proton [cytosol]

192. 4-Hydroxyalprazolam Glucuronide diffusion extracellular to periplasm (ALPZ_4OH_GLCtex)
   4-Hydroxyalprazolam Glucuronide [extracellular space] <=> 4-Hydroxyalprazolam Glucuronide [periplasm]

193. Glucuronate transport in via proton symport 4-Hydroxyalprazolam Glucuronide, periplasmatic (ALPZ_4OH_GLCt2pp)
   4-Hydroxyalprazolam Glucuronide [periplasm] + proton [periplasm] => 4-Hydroxyalprazolam Glucuronide [cytosol] + proton [cytosol]

194. beta-glucuronidase reaction product export 4-Hydroxyalprazolam, periplasmatic (ALPZ_4OHtepp)
   4-Hydroxyalprazolam [cytosol] => 4-Hydroxyalprazolam [periplasm]

195. 4-Hydroxyalprazolam diffusion extracellular to periplasm (ALPZ_4OHtex)
   4-Hydroxyalprazolam [extracellular space] <=> 4-Hydroxyalprazolam [periplasm]

196. Alpha-Hydroxyalprazolam Glucuronide diffusion extracellular to periplasm (ALPZ_AOH_GLCtex)
   Alpha-Hydroxyalprazolam Glucuronide [extracellular space] <=> Alpha-Hydroxyalprazolam Glucuronide [periplasm]

197. Glucuronate transport in via proton symport Alpha-Hydroxyalprazolam Glucuronide, periplasmatic (ALPZ_AOH_GLCt2pp)
   Alpha-Hydroxyalprazolam Glucuronide [periplasm] + proton [periplasm] => Alpha-Hydroxyalprazolam Glucuronide [cytosol] + proton [cytosol]

198. beta-glucuronidase reaction product export Alpha-Hydroxyalprazolam, periplasmatic (ALPZ_AOHtepp)
   Alpha-Hydroxyalprazolam [cytosol] => Alpha-Hydroxyalprazolam [periplasm]

199. Alpha-Hydroxyalprazolam diffusion extracellular to periplasm (ALPZ_AOHtex)
   Alpha-Hydroxyalprazolam [extracellular space] <=> Alpha-Hydroxyalprazolam [periplasm]

200. Desmethylalfentanil Glucuronide (AM14 Glucuronide) diffusion extracellular to periplasm (AM14_GLCtex)
   Desmethylalfentanil Glucuronide (AM14 Glucuronide) [extracellular space] <=> Desmethylalfentanil Glucuronide (AM14 Glucuronide) [periplasm]

201. Glucuronate transport in via proton symport Desmethylalfentanil Glucuronide (AM14 Glucuronide), periplasmatic (AM14_GLCt2pp)
   Desmethylalfentanil Glucuronide (AM14 Glucuronide) [periplasm] + proton [periplasm] => Desmethylalfentanil Glucuronide (AM14 Glucuronide) [cytosol] + proton [cytosol]

202. beta-glucuronidase reaction product export Desmethylalfentanil (AM14), periplasmatic (AM14tepp)
   Desmethylalfentanil (AM14) [cytosol] => Desmethylalfentanil (AM14) [periplasm]

203. Desmethylalfentanil (AM14) diffusion extracellular to periplasm (AM14tex)
   Desmethylalfentanil (AM14) [extracellular space] <=> Desmethylalfentanil (AM14) [periplasm]

204. beta-glucuronidase reaction product export AM1c (cyclosporine), periplasmatic (AM1CCStepp)
   AM1c (cyclosporine) [cytosol] => AM1c (cyclosporine) [periplasm]

205. AM1c (cyclosporine) diffusion extracellular to periplasm (AM1CCStex)
   AM1c (cyclosporine) [extracellular space] <=> AM1c (cyclosporine) [periplasm]

206. AM1c-glucuronide (cyclosporine) diffusion extracellular to periplasm (AM1CGLCtex)
   AM1c-glucuronide (cyclosporine) [extracellular space] <=> AM1c-glucuronide (cyclosporine) [periplasm]

207. Glucuronate transport in via proton symport AM1c-glucuronide (cyclosporine), periplasmatic (AM1CGLCt2pp)
   AM1c-glucuronide (cyclosporine) [periplasm] + proton [periplasm] => AM1c-glucuronide (cyclosporine) [cytosol] + proton [cytosol]

208. N-(4-Hydroxyphenyl)Propanamide Glucuronide (AM5 Glucuronide) diffusion extracellular to periplasm (AM5_GLCtex)
   N-(4-Hydroxyphenyl)Propanamide Glucuronide (AM5 Glucuronide) [extracellular space] <=> N-(4-Hydroxyphenyl)Propanamide Glucuronide (AM5 Glucuronide) [periplasm]

209. Glucuronate transport in via proton symport N-(4-Hydroxyphenyl)Propanamide Glucuronide (AM5 Glucuronide), periplasmatic (AM5_GLCt2pp)
   N-(4-Hydroxyphenyl)Propanamide Glucuronide (AM5 Glucuronide) [periplasm] + proton [periplasm] => N-(4-Hydroxyphenyl)Propanamide Glucuronide (AM5 Glucuronide) [cytosol] + proton [cytosol]

210. beta-glucuronidase reaction product export N-(4-Hydroxyphenyl)Propanamide (AM5), periplasmatic (AM5tepp)
   N-(4-Hydroxyphenyl)Propanamide (AM5) [cytosol] => N-(4-Hydroxyphenyl)Propanamide (AM5) [periplasm]

211. N-(4-Hydroxyphenyl)Propanamide (AM5) diffusion extracellular to periplasm (AM5tex)
   N-(4-Hydroxyphenyl)Propanamide (AM5) [extracellular space] <=> N-(4-Hydroxyphenyl)Propanamide (AM5) [periplasm]

212. Desmethylnoralfentanil Glucuronide (AM6 Glucuronide) diffusion extracellular to periplasm (AM6_GLCtex)
   Desmethylnoralfentanil Glucuronide (AM6 Glucuronide) [extracellular space] <=> Desmethylnoralfentanil Glucuronide (AM6 Glucuronide) [periplasm]

213. Glucuronate transport in via proton symport Desmethylnoralfentanil Glucuronide (AM6 Glucuronide), periplasmatic (AM6_GLCt2pp)
   Desmethylnoralfentanil Glucuronide (AM6 Glucuronide) [periplasm] + proton [periplasm] => Desmethylnoralfentanil Glucuronide (AM6 Glucuronide) [cytosol] + proton [cytosol]

214. beta-glucuronidase reaction product export Desmethylnoralfentanil (AM6), periplasmatic (AM6tepp)
   Desmethylnoralfentanil (AM6) [cytosol] => Desmethylnoralfentanil (AM6) [periplasm]

215. Desmethylnoralfentanil (AM6) diffusion extracellular to periplasm (AM6tex)
   Desmethylnoralfentanil (AM6) [extracellular space] <=> Desmethylnoralfentanil (AM6) [periplasm]

216. Carboxylamiodarone Glucuronide (M19) diffusion extracellular to periplasm (AMIO_C_GLCtex)
   Carboxylamiodarone Glucuronide (M19) [extracellular space] <=> Carboxylamiodarone Glucuronide (M19) [periplasm]

217. Glucuronate transport in via proton symport Carboxylamiodarone Glucuronide (M19), periplasmatic (AMIO_C_GLCt2pp)
   Carboxylamiodarone Glucuronide (M19) [periplasm] + proton [periplasm] => Carboxylamiodarone Glucuronide (M19) [cytosol] + proton [cytosol]

218. beta-glucuronidase reaction product export Carboxylamiodarone (M12), periplasmatic (AMIO_Ctepp)
   Carboxylamiodarone (M12) [cytosol] => Carboxylamiodarone (M12) [periplasm]

219. Carboxylamiodarone (M12) diffusion extracellular to periplasm (AMIO_Ctex)
   Carboxylamiodarone (M12) [extracellular space] <=> Carboxylamiodarone (M12) [periplasm]

220. Amiodarone Glucuronide (M16) diffusion extracellular to periplasm (AMIO_GLCtex)
   Amiodarone Glucuronide (M16) [extracellular space] <=> Amiodarone Glucuronide (M16) [periplasm]

221. Glucuronate transport in via proton symport Amiodarone Glucuronide (M16), periplasmatic (AMIO_GLCt2pp)
   Amiodarone Glucuronide (M16) [periplasm] + proton [periplasm] => Amiodarone Glucuronide (M16) [cytosol] + proton [cytosol]

222. beta-glucuronidase reaction product export Amiodarone, periplasmatic (AMIOtepp)
   Amiodarone [cytosol] => Amiodarone [periplasm]

223. Amiodarone diffusion extracellular to periplasm (AMIOtex)
   Amiodarone [extracellular space] <=> Amiodarone [periplasm]

224. Amantadine M6 Glucuronide diffusion extracellular to periplasm (AMNTD_M6_GLCtex)
   Amantadine M6 Glucuronide [extracellular space] <=> Amantadine M6 Glucuronide [periplasm]

225. Glucuronate transport in via proton symport Amantadine M6 Glucuronide, periplasmatic (AMNTD_M6_GLCt2pp)
   Amantadine M6 Glucuronide [periplasm] + proton [periplasm] => Amantadine M6 Glucuronide [cytosol] + proton [cytosol]

226. beta-glucuronidase reaction product export Oxidation Product Of M3 M6, periplasmatic (AMNTD_M6tepp)
   Oxidation Product Of M3 M6 [cytosol] => Oxidation Product Of M3 M6 [periplasm]

227. Oxidation Product Of M3 M6 diffusion extracellular to periplasm (AMNTD_M6tex)
   Oxidation Product Of M3 M6 [extracellular space] <=> Oxidation Product Of M3 M6 [periplasm]

228. 4-Aminobenzoylglycine Glucuronide diffusion extracellular to periplasm (AMN_B_GLY_GLCtex)
   4-Aminobenzoylglycine Glucuronide [extracellular space] <=> 4-Aminobenzoylglycine Glucuronide [periplasm]

229. Glucuronate transport in via proton symport 4-Aminobenzoylglycine Glucuronide, periplasmatic (AMN_B_GLY_GLCt2pp)
   4-Aminobenzoylglycine Glucuronide [periplasm] + proton [periplasm] => 4-Aminobenzoylglycine Glucuronide [cytosol] + proton [cytosol]

230. beta-glucuronidase reaction product export 4-Aminobenzoylglycine, periplasmatic (AMN_B_GLYtepp)
   4-Aminobenzoylglycine [cytosol] => 4-Aminobenzoylglycine [periplasm]

231. 4-Aminobenzoylglycine diffusion extracellular to periplasm (AMN_B_GLYtex)
   4-Aminobenzoylglycine [extracellular space] <=> 4-Aminobenzoylglycine [periplasm]

232. 7-Amino Nitrozepam diffusion extracellular to periplasm (ANZPtex)
   7-Amino Nitrozepam [extracellular space] <=> 7-Amino Nitrozepam [periplasm]

233. Arabinotriose diffusion extracellular to periplasm (ARABTTRtex)
   Arabinotriose [extracellular space] <=> Arabinotriose [periplasm]

234. D-Arabinose diffusion extracellular to periplasm (ARAB_Dtex)
   D-Arabinose [extracellular space] <=> D-Arabinose [periplasm]

235. D-Arabinose transport via proton symport, periplasmatic (ARABDt2pp)
   D-Arabinose [periplasm] + proton [periplasm] <=> D-Arabinose [cytosol] + proton [cytosol]

236. L-arabinose diffusion extracellular to periplasm (ARAB_Ltex)
   L-arabinose [extracellular space] <=> L-arabinose [periplasm]

237. L-arabinose transport via ABC system, periplasmatic (ARBabcpp), EC 3.6.3.17
   L-arabinose [periplasm] + ATP [cytosol] + Water [cytosol] => ADP [cytosol] + L-arabinose [cytosol] + proton [cytosol] + hydrogenphosphate [cytosol]

238. Arbutin diffusion extracellular to periplasm (ARBTtex)
   Arbutin [extracellular space] <=> Arbutin [periplasm]

239. arbutin transport via PEP:Pyr PTS, periplasmatic (ARBTptspp)
   Arbutin [periplasm] + Phosphoenolpyruvate [cytosol] => Arbutin 6-phosphate [cytosol] + Pyruvate [cytosol]

240. L-arginine diffusion extracellular to periplasm (ARG_Ltex)
   L-arginine [extracellular space] <=> L-arginine [periplasm]

241. Y+Lat2 Utilized Transport, periplasmatic (r1667pp)
   L-arginine [periplasm] + Ornithine [cytosol] <=> L-arginine [cytosol] + Ornithine [periplasm]

242. ornithine transport via ABC system, periplasmatic (ORNabcpp), EC 3.6.3.21
   ATP [cytosol] + Water [cytosol] + Ornithine [periplasm] => ADP [cytosol] + proton [cytosol] + Ornithine [cytosol] + hydrogenphosphate [cytosol]

243. orntithine reversible transport in via proton symport, periplasmatic (ORNt2rpp)
   proton [periplasm] + Ornithine [periplasm] <=> proton [cytosol] + Ornithine [cytosol]

244. putrescine/ornithine antiporter, periplasmatic (PTRCORNt7pp)
   Ornithine [cytosol] + Putrescine [periplasm] <=> Ornithine [periplasm] + Putrescine [cytosol]

245. Ornithine diffusion extracellular to periplasm (ORNtex)
   Ornithine [extracellular space] <=> Ornithine [periplasm]

246. L-aspartate diffusion extracellular to periplasm (ASP_Ltex)
   L-aspartate [extracellular space] <=> L-aspartate [periplasm]

247. L-aspartate transport via ABC system, periplasmatic (ASPabcpp), EC 3.6.3.21
   L-aspartate [periplasm] + ATP [cytosol] + Water [cytosol] => ADP [cytosol] + L-aspartate [cytosol] + proton [cytosol] + hydrogenphosphate [cytosol]

248. Aspartate transport via proton symport (2 H) irreversible, periplasmatic (ASPt2_2ipp)
   L-aspartate [periplasm] + 2 proton [periplasm] => L-aspartate [cytosol] + 2 proton [cytosol]

249. L-asparate transport via proton symport (3 H), periplasmatic (ASPt2_3pp)
   L-aspartate [periplasm] + 3 proton [periplasm] => L-aspartate [cytosol] + 3 proton [cytosol]

250. beta-glucuronidase reaction product export atorvastatin-acid, periplasmatic (ATVACIDtepp)
   atorvastatin-acid [cytosol] => atorvastatin-acid [periplasm]

251. atorvastatin-acid diffusion extracellular to periplasm (ATVACIDtex)
   atorvastatin-acid [extracellular space] <=> atorvastatin-acid [periplasm]

252. atorvastatin-acyl-glucuronide / G2 diffusion extracellular to periplasm (ATVACYLGLUCtex)
   atorvastatin-acyl-glucuronide / G2 [extracellular space] <=> atorvastatin-acyl-glucuronide / G2 [periplasm]

253. Glucuronate transport in via proton symport atorvastatin-acyl-glucuronide / G2, periplasmatic (ATVACYLGLUCt2pp)
   atorvastatin-acyl-glucuronide / G2 [periplasm] + proton [periplasm] => atorvastatin-acyl-glucuronide / G2 [cytosol] + proton [cytosol]

254. atorvastatin-ether-glucuronide -G1 diffusion extracellular to periplasm (ATVETHGLUCtex)
   atorvastatin-ether-glucuronide -G1 [extracellular space] <=> atorvastatin-ether-glucuronide -G1 [periplasm]

255. Glucuronate transport in via proton symport atorvastatin-ether-glucuronide -G1, periplasmatic (ATVETHGLUCt2pp)
   atorvastatin-ether-glucuronide -G1 [periplasm] + proton [periplasm] => atorvastatin-ether-glucuronide -G1 [cytosol] + proton [cytosol]

256. atorvastatin-lactone-ether-glucuronide / G3 diffusion extracellular to periplasm (ATVLACGLUCtex)
   atorvastatin-lactone-ether-glucuronide / G3 [extracellular space] <=> atorvastatin-lactone-ether-glucuronide / G3 [periplasm]

257. Glucuronate transport in via proton symport atorvastatin-lactone-ether-glucuronide / G3, periplasmatic (ATVLACGLUCt2pp)
   atorvastatin-lactone-ether-glucuronide / G3 [periplasm] + proton [periplasm] => atorvastatin-lactone-ether-glucuronide / G3 [cytosol] + proton [cytosol]

258. beta-glucuronidase reaction product export atorvastatin-lactone, periplasmatic (ATVLACtepp)
   atorvastatin-lactone [cytosol] => atorvastatin-lactone [periplasm]

259. atorvastatin-lactone diffusion extracellular to periplasm (ATVLACtex)
   atorvastatin-lactone [extracellular space] <=> atorvastatin-lactone [periplasm]

260. (R)-3-hydroxybutyrate diffusion extracellular to periplasm (BHBtex)
   (R)-3-hydroxybutyrate [extracellular space] <=> (R)-3-hydroxybutyrate [periplasm]

261. Transport of (R)-3-hydroxybutanoate [extraorganism-cytosol](passive), periplasmatic (BHBtppp)
   (R)-3-hydroxybutyrate [periplasm] <=> (R)-3-hydroxybutyrate [cytosol]

262. Bis-(P-Hydroxy-Phenyl)-Pyridyl-2-Methane Glucuronide diffusion extracellular to periplasm (BHPM_GLCtex)
   Bis-(P-Hydroxy-Phenyl)-Pyridyl-2-Methane Glucuronide [extracellular space] <=> Bis-(P-Hydroxy-Phenyl)-Pyridyl-2-Methane Glucuronide [periplasm]

263. Glucuronate transport in via proton symport Bis-(P-Hydroxy-Phenyl)-Pyridyl-2-Methane Glucuronide, periplasmatic (BHPM_GLCt2pp)
   Bis-(P-Hydroxy-Phenyl)-Pyridyl-2-Methane Glucuronide [periplasm] + proton [periplasm] => Bis-(P-Hydroxy-Phenyl)-Pyridyl-2-Methane Glucuronide [cytosol] + proton [cytosol]

264. beta-glucuronidase reaction product export (Bis-(P-Hydroxyphenyl)-Pyridyl-2-Methane, periplasmatic (BHPMtepp)
   (Bis-(P-Hydroxyphenyl)-Pyridyl-2-Methane [cytosol] => (Bis-(P-Hydroxyphenyl)-Pyridyl-2-Methane [periplasm]

265. (Bis-(P-Hydroxyphenyl)-Pyridyl-2-Methane diffusion extracellular to periplasm (BHPMtex)
   (Bis-(P-Hydroxyphenyl)-Pyridyl-2-Methane [extracellular space] <=> (Bis-(P-Hydroxyphenyl)-Pyridyl-2-Methane [periplasm]

266. beta-glucuronidase reaction product export BILR 355, periplasmatic (BILR_355tepp)
   BILR 355 [cytosol] => BILR 355 [periplasm]

267. BILR 355 diffusion extracellular to periplasm (BILR_355tex)
   BILR 355 [extracellular space] <=> BILR 355 [periplasm]

268. BILR M10 diffusion extracellular to periplasm (BILR_M10tex)
   BILR M10 [extracellular space] <=> BILR M10 [periplasm]

269. Glucuronate transport in via proton symport BILR M10, periplasmatic (BILR_M10t2pp)
   BILR M10 [periplasm] + proton [periplasm] => BILR M10 [cytosol] + proton [cytosol]

270. BILR M12 diffusion extracellular to periplasm (BILR_M12tex)
   BILR M12 [extracellular space] <=> BILR M12 [periplasm]

271. Glucuronate transport in via proton symport BILR M12, periplasmatic (BILR_M12t2pp)
   BILR M12 [periplasm] + proton [periplasm] => BILR M12 [cytosol] + proton [cytosol]

272. beta-glucuronidase reaction product export BILR M14, periplasmatic (BILR_M14tepp)
   BILR M14 [cytosol] => BILR M14 [periplasm]

273. BILR M14 diffusion extracellular to periplasm (BILR_M14tex)
   BILR M14 [extracellular space] <=> BILR M14 [periplasm]

274. BILR M15 diffusion extracellular to periplasm (BILR_M15tex)
   BILR M15 [extracellular space] <=> BILR M15 [periplasm]

275. Glucuronate transport in via proton symport BILR M15, periplasmatic (BILR_M15t2pp)
   BILR M15 [periplasm] + proton [periplasm] => BILR M15 [cytosol] + proton [cytosol]

276. BILR M16 diffusion extracellular to periplasm (BILR_M16tex)
   BILR M16 [extracellular space] <=> BILR M16 [periplasm]

277. Glucuronate transport in via proton symport BILR M16, periplasmatic (BILR_M16t2pp)
   BILR M16 [periplasm] + proton [periplasm] => BILR M16 [cytosol] + proton [cytosol]

278. beta-glucuronidase reaction product export BILR M7, periplasmatic (BILR_M7tepp)
   BILR M7 [cytosol] => BILR M7 [periplasm]

279. BILR M7 diffusion extracellular to periplasm (BILR_M7tex)
   BILR M7 [extracellular space] <=> BILR M7 [periplasm]

280. Bosentan Glucuronide diffusion extracellular to periplasm (BSN_GLCtex)
   Bosentan Glucuronide [extracellular space] <=> Bosentan Glucuronide [periplasm]

281. Glucuronate transport in via proton symport Bosentan Glucuronide, periplasmatic (BSN_GLCt2pp)
   Bosentan Glucuronide [periplasm] + proton [periplasm] => Bosentan Glucuronide [cytosol] + proton [cytosol]

282. beta-glucuronidase reaction product export Bosentan, periplasmatic (BSNtepp)
   Bosentan [cytosol] => Bosentan [periplasm]

283. Bosentan diffusion extracellular to periplasm (BSNtex)
   Bosentan [extracellular space] <=> Bosentan [periplasm]

284. Benzamide transport via proton symport, periplasm (BZAMt2rpp)
   Benzamide [periplasm] + proton [periplasm] <=> Benzamide [cytosol] + proton [cytosol]

285. Benzoic Acid Glucuronide diffusion extracellular to periplasm (BZ_GLCtex)
   Benzoic Acid Glucuronide [extracellular space] <=> Benzoic Acid Glucuronide [periplasm]

286. Glucuronate transport in via proton symport Benzoic Acid Glucuronide, periplasmatic (BZ_GLCt2pp)
   Benzoic Acid Glucuronide [periplasm] + proton [periplasm] => Benzoic Acid Glucuronide [cytosol] + proton [cytosol]

287. beta-glucuronidase reaction product export Benzoate, periplasmatic (BZtepp)
   benzoate [cytosol] => benzoate [periplasm]

288. benzoate diffusion extracellular to periplasm (BZtex)
   benzoate [extracellular space] <=> benzoate [periplasm]

289. chenodeoxycholate diffusion extracellular to periplasm (C02528tex)
   chenodeoxycholate [extracellular space] <=> chenodeoxycholate [periplasm]

290. calcium(2+) diffusion extracellular to periplasm (CA2tex), EC 3.6.3.8
   calcium(2+) [extracellular space] <=> calcium(2+) [periplasm]

291. Calcium transport via proton antiport, irreversible, periplasmatic (CAt4ipp)
   calcium(2+) [periplasm] + proton [cytosol] => calcium(2+) [cytosol] + proton [periplasm]

292. S-carboxy ibuprofen glucuronide diffusion extracellular to periplasm (CARIBUPGLU_Stex)
   S-carboxy ibuprofen glucuronide [extracellular space] <=> S-carboxy ibuprofen glucuronide [periplasm]

293. Glucuronate transport in via proton symport (in),S-carboxy ibuprofen glucuronide, periplasmatic (CARIBUPGLU_St2pp)
   S-carboxy ibuprofen glucuronide [periplasm] + proton [periplasm] => S-carboxy ibuprofen glucuronide [cytosol] + proton [cytosol]

294. beta-glucuronidase reaction product export,S-carboxy ibuprofen, periplasmatic (CARIBUP_Stepp)
   S-carboxy ibuprofen [cytosol] => S-carboxy ibuprofen [periplasm]

295. S-carboxy ibuprofen diffusion extracellular to periplasm (CARIBUP_Stex)
   S-carboxy ibuprofen [extracellular space] <=> S-carboxy ibuprofen [periplasm]

296. Cob(I)alamin diffusion extracellular to periplasm (CBL1tex)
   Cob(I)alamin [extracellular space] <=> Cob(I)alamin [periplasm]

297. Cob(1)alamin transport via ABC system, periplasmatic (CBL1abcpp), EC 3.6.3.33
   ATP [cytosol] + Cob(I)alamin [periplasm] + Water [cytosol] => ADP [cytosol] + Cob(I)alamin [cytosol] + proton [cytosol] + hydrogenphosphate [cytosol]

298. Cobalamin secretion, periplasmatic (CBl1tepp)
   Cob(I)alamin [cytosol] => Cob(I)alamin [periplasm]

299. Cob(II)alamin diffusion extracellular to periplasm (CBL2tex)
   Cob(II)alamin [extracellular space] <=> Cob(II)alamin [periplasm]

300. Cob(II)alamin transport via ABC system, periplasmatic (CBL2abcpp)
   ATP [cytosol] + Cob(II)alamin [periplasm] + Water [cytosol] => ADP [cytosol] + Cob(II)alamin [cytosol] + proton [cytosol] + hydrogenphosphate [cytosol]

301. Carbamazepine Glucuronide diffusion extracellular to periplasm (CBZ_GLCtex)
   Carbamazepine Glucuronide [extracellular space] <=> Carbamazepine Glucuronide [periplasm]

302. Glucuronate transport in via proton symport Carbamazepine Glucuronide, periplasmatic (CBZ_GLCt2pp)
   Carbamazepine Glucuronide [periplasm] + proton [periplasm] => Carbamazepine Glucuronide [cytosol] + proton [cytosol]

303. beta-glucuronidase reaction product export Carbamazepine, periplasmatic (CBZtepp)
   Carbamazepine [cytosol] => Carbamazepine [periplasm]

304. Carbamazepine diffusion extracellular to periplasm (CBZtex)
   Carbamazepine [extracellular space] <=> Carbamazepine [periplasm]

305. cadmium transport out via ABC system, periplasmatic (CD2abc1pp)
   ATP [cytosol] + Cadmium [cytosol] + Water [cytosol] => ADP [cytosol] + Cadmium [periplasm] + proton [cytosol] + hydrogenphosphate [cytosol]

306. Cadmium diffusion extracellular to periplasm (CD2tex)
   Cadmium [extracellular space] <=> Cadmium [periplasm]

307. CD6168 Glucuronide diffusion extracellular to periplasm (CD6168_GLCtex)
   CD6168 Glucuronide [extracellular space] <=> CD6168 Glucuronide [periplasm]

308. Glucuronate transport in via proton symport CD6168 Glucuronide, periplasmatic (CD6168_GLCt2pp)
   CD6168 Glucuronide [periplasm] + proton [periplasm] => CD6168 Glucuronide [cytosol] + proton [cytosol]

309. beta-glucuronidase reaction product export CD6168, periplasmatic (CD6168tepp)
   CD6168 [cytosol] => CD6168 [periplasm]

310. CD6168 diffusion extracellular to periplasm (CD6168tex)
   CD6168 [extracellular space] <=> CD6168 [periplasm]

311. L-cysteinylglycine diffusion extracellular to periplasm (CGLYtex)
   L-cysteinylglycine [extracellular space] <=> L-cysteinylglycine [periplasm]

312. L-cysteinylglycine transport via ABC system, periplasmatic (CGLYabcpp)
   ATP [cytosol] + L-cysteinylglycine [periplasm] + Water [cytosol] => ADP [cytosol] + L-cysteinylglycine [cytosol] + proton [cytosol] + hydrogenphosphate [cytosol]

313. Chloramphenicol 3-Glucuronide diffusion extracellular to periplasm (CHLPHNCL_GLCtex)
   Chloramphenicol 3-Glucuronide [extracellular space] <=> Chloramphenicol 3-Glucuronide [periplasm]

314. Glucuronate transport in via proton symport Chloramphenicol 3-Glucuronide, periplasmatic (CHLPHNCL_GLCt2pp)
   Chloramphenicol 3-Glucuronide [periplasm] + proton [periplasm] => Chloramphenicol 3-Glucuronide [cytosol] + proton [cytosol]

315. beta-glucuronidase reaction product export Chloramphenicol, periplasmatic (CHLPHNCLtepp)
   Chloramphenicol [cytosol] => Chloramphenicol [periplasm]

316. Chloramphenicol diffusion extracellular to periplasm (CHLPHNCLtex)
   Chloramphenicol [extracellular space] <=> Chloramphenicol [periplasm]

317. Cholate diffusion extracellular to periplasm (CHOLATEtex)
   Cholate [extracellular space] <=> Cholate [periplasm]

318. Citrate diffusion extracellular to periplasm (CITtex)
   Citrate [extracellular space] <=> Citrate [periplasm]

319. citrate transport in via proton symport, periplasmatic (CITt2pp)
   Citrate [periplasm] + proton [periplasm] => Citrate [cytosol] + proton [cytosol]

320. Citrate transport via succinate antiport, periplasmatic (CITt7pp)
   Citrate [periplasm] + Succinate [cytosol] <=> Citrate [cytosol] + Succinate [periplasm]

321. succinate transport via proton symport (2 H), periplasmatic (SUCCt2_2pp)
   2 proton [periplasm] + Succinate [periplasm] => 2 proton [cytosol] + Succinate [cytosol]

322. Succinate transport via diffusion, periplasmatic (SUCCtpp)
   Succinate [cytosol] <=> Succinate [periplasm]

323. Succintate transport via proton symport (3 H), periplasmatic (SUCCt2_3pp)
   3 proton [periplasm] + Succinate [periplasm] => 3 proton [cytosol] + Succinate [cytosol]

324. Succinate diffusion extracellular to periplasm (SUCCtex)
   Succinate [extracellular space] <=> Succinate [periplasm]

325. Carboxycelecoxib Glucuronide diffusion extracellular to periplasm (CLCXB_C_GLCtex)
   Carboxycelecoxib Glucuronide [extracellular space] <=> Carboxycelecoxib Glucuronide [periplasm]

326. Glucuronate transport in via proton symport Carboxycelecoxib Glucuronide, periplasmatic (CLCXB_C_GLCt2pp)
   Carboxycelecoxib Glucuronide [periplasm] + proton [periplasm] => Carboxycelecoxib Glucuronide [cytosol] + proton [cytosol]

327. beta-glucuronidase reaction product export Carboxycelecoxib, periplasmatic (CLCXB_Ctepp)
   Carboxycelecoxib [cytosol] => Carboxycelecoxib [periplasm]

328. Carboxycelecoxib diffusion extracellular to periplasm (CLCXB_Ctex)
   Carboxycelecoxib [extracellular space] <=> Carboxycelecoxib [periplasm]

329. Celecoxib Glucuronide diffusion extracellular to periplasm (CLCXB_GLCtex)
   Celecoxib Glucuronide [extracellular space] <=> Celecoxib Glucuronide [periplasm]

330. Glucuronate transport in via proton symport Celecoxib Glucuronide, periplasmatic (CLCXB_GLCt2pp)
   Celecoxib Glucuronide [periplasm] + proton [periplasm] => Celecoxib Glucuronide [cytosol] + proton [cytosol]

331. beta-glucuronidase reaction product export Celecoxib, periplasmatic (CLCXBtepp)
   Celecoxib [cytosol] => Celecoxib [periplasm]

332. Celecoxib diffusion extracellular to periplasm (CLCXBtex)
   Celecoxib [extracellular space] <=> Celecoxib [periplasm]

333. beta-glucuronidase reaction product export Clopidogrel Carboxylic Acid, periplasmatic (CLOBI_Ctepp)
   Clopidogrel Carboxylic Acid [cytosol] => Clopidogrel Carboxylic Acid [periplasm]

334. Clopidogrel Carboxylic Acid diffusion extracellular to periplasm (CLOBI_Ctex)
   Clopidogrel Carboxylic Acid [extracellular space] <=> Clopidogrel Carboxylic Acid [periplasm]

335. Clopidogrel Acyl-Beta-D-Glucuronide diffusion extracellular to periplasm (CLOBI_GLCtex)
   Clopidogrel Acyl-Beta-D-Glucuronide [extracellular space] <=> Clopidogrel Acyl-Beta-D-Glucuronide [periplasm]

336. Glucuronate transport in via proton symport Clopidogrel Acyl-Beta-D-Glucuronide, periplasmatic (CLOBI_GLCt2pp)
   Clopidogrel Acyl-Beta-D-Glucuronide [periplasm] + proton [periplasm] => Clopidogrel Acyl-Beta-D-Glucuronide [cytosol] + proton [cytosol]

337. Chloride diffusion extracellular to periplasm (CLtex)
   Chloride [extracellular space] <=> Chloride [periplasm]

338. Major Facilitator(MFS) TCDB:2.A.1.14.6, periplasmatic (r2137pp)
   Chloride [periplasm] <=> Chloride [cytosol]

339. carbon dioxide diffusion extracellular to periplasm (CO2tex)
   Carbon dioxide [extracellular space] <=> Carbon dioxide [periplasm]

340. CO2 Transporter via Diffusion, periplasmatic (CO2tpp)
   Carbon dioxide [periplasm] <=> Carbon dioxide [cytosol]

341. Co2+ diffusion extracellular to periplasm (COBALT2tex)
   Co2+ [extracellular space] <=> Co2+ [periplasm]

342. cobalt transport in/out via permease (no H+), periplasmatic (COBALTt5pp)
   Co2+ [cytosol] <=> Co2+ [periplasm]

343. L-Carnitine diffusion extracellular to periplasm (CRNtex)
   L-Carnitine [extracellular space] <=> L-Carnitine [periplasm]

344. Carnitine/butyrobetaine antiporter, periplasmatic (CRNt7pp)
   L-Carnitine [periplasm] + gamma-butyrobetaine [cytosol] <=> L-Carnitine [cytosol] + gamma-butyrobetaine [periplasm]

345. gamma-butyrobetaine diffusion extracellular to periplasm (GBBTNtex)
   gamma-butyrobetaine [extracellular space] <=> gamma-butyrobetaine [periplasm]

346. beta-glucuronidase reaction product export cerivastatin-M1, periplasmatic (CRVSM1tepp)
   cerivastatin-M1 [cytosol] => cerivastatin-M1 [periplasm]

347. cerivastatin-M1 diffusion extracellular to periplasm (CRVSM1tex)
   cerivastatin-M1 [extracellular space] <=> cerivastatin-M1 [periplasm]

348. beta-glucuronidase reaction product export cerivastatin-M23, periplasmatic (CRVSM23tepp)
   cerivastatin-M23 [cytosol] => cerivastatin-M23 [periplasm]

349. cerivastatin-M23 diffusion extracellular to periplasm (CRVSM23tex)
   cerivastatin-M23 [extracellular space] <=> cerivastatin-M23 [periplasm]

350. cytosine diffusion extracellular to periplasm (CSNtex)
   cytosine [extracellular space] <=> cytosine [periplasm]